Glycolysis / Gluconeogenesis in Lachnospira pectinoschiza
Subsystem of 28052.0 (lanl/friendlyNets), a genome-scale metabolic model of Lachnospira pectinoschiza. It holds 11 reactions and 14 genes.
The model file names no subsystems; reactions are grouped by the subsystem or pathway that their identifiers have in BiGG, VMH, KEGG or MetaCyc, so a group may be only a fragment of its pathway.

reaction | equation | compartment | EC | gene rule | PMID
rxn00247_c0: ATP:oxaloacetate carboxy-lyase (transphosphorylating;phosphoenolpyruvate-forming) | Oxaloacetate + ATP -> CO2 + Phosphoenolpyruvate + ADP | cytosol | 4.1.1.49 | WP_055173975.1 | -
rxn00459_c0: 2-phospho-D-glycerate hydro-lyase (phosphoenolpyruvate-forming) | 2-Phospho-D-glycerate <-> H2O + Phosphoenolpyruvate | cytosol | 4.2.1.11 | WP_055306747.1 or WP_055177322.1 | -
rxn00781_c0: D-Glyceraldehyde-3-phosphate:NAD+ oxidoreductase(phosphorylating) | NAD + Phosphate + Glyceraldehyde3-phosphate <-> 1,3-Bisphospho-D-glycerate + NADH + H+ | cytosol | 1.2.1.12, 1.2.1.59 | WP_055174276.1 | -
rxn01100_c0: ATP:3-phospho-D-glycerate 1-phosphotransferase | 3-Phosphoglycerate + ATP <-> ADP + 1,3-Bisphospho-D-glycerate | cytosol | 2.7.2.3 | WP_055307142.1 | -
rxn02380_c0: beta-D-Glucose 6-phosphate ketol-isomerase | beta-D-Glucose 6-phosphate <-> D-fructose-6-phosphate | cytosol | 5.3.1.9 | WP_055306914.1 | -
rxn00499_c0: (S)-Lactate:NAD+ oxidoreductase | NAD + L-Lactate <-> NADH + Pyruvate + H+ | cytosol | 1.1.1.27 | WP_172678507.1 | -
rxn00148_c0: ATP:pyruvate 2-O-phosphotransferase | ATP + Pyruvate -> ADP + Phosphoenolpyruvate + H+ | cytosol | 2.7.1.40 | WP_022501169.1 | -
rxn00011_c0: pyruvate:thiamin diphosphate acetaldehydetransferase (decarboxylating) | Pyruvate + TPP + H+ -> 2-Hydroxyethyl-ThPP + CO2 | cytosol | 1.2.4.1, 2.2.1.6, 4.1.1.1 | WP_022502653.1 and WP_055307044.1 | -
rxn00747_c0: D-glyceraldehyde-3-phosphate aldose-ketose-isomerase | Glyceraldehyde3-phosphate <-> Glycerone-phosphate | cytosol | 5.3.1.1 | WP_022502211.1 | -
rxn01106_c0: 2-Phospho-D-glycerate 2,3-phosphomutase | 2-Phospho-D-glycerate <-> 3-Phosphoglycerate | cytosol | 5.4.2.1, 5.4.2.11, 5.4.2.12 | WP_022502210.1 or WP_055306232.1 | -
rxn00543_c0: Ethanol:NAD+ oxidoreductase | Ethanol + NAD <-> NADH + H+ + Acetaldehyde | cytosol | 1.1.1.1, 1.1.1.71 | WP_055306412.1 | -